One carbon pool by folate in Lactiplantibacillus plantarum WCFS1
Subsystem of model_Lplantarum (BioSystemsUM/merlinv4_paper), a genome-scale metabolic model of Lactiplantibacillus plantarum WCFS1. It holds 17 reactions and 10 genes.

- NAD+ + 5-Methyltetrahydrofolate ⇌ H+ + NADH + 5,10-Methylenetetrahydrofolate in the inside. 5-Methyltetrahydrofolate + NAD+ <=> 5,10-Methylenetetrahydrofolate + NADH + H+ (EC 1.5.1.54, 1.5.1.20), encoded by lp_1374.
- NADP+ + 5,10-Methylenetetrahydrofolate ⇌ 5,10-Methenyltetrahydrofolate + NADPH in the inside. 5,10-Methylenetetrahydrofolate + NADP+ <=> 5,10-Methenyltetrahydrofolate + NADPH (EC 1.5.1.5), encoded by lp_1599.
- H2O + 5'-Phosphoribosylglycinamide + 5,10-Methenyltetrahydrofolate ⇌ 5'-Phosphoribosyl-N-formylglycinamide + Tetrahydrofolate in the inside. 5'-Phosphoribosylglycinamide + 5,10-Methenyltetrahydrofolate + H2O <=> 5'-Phosphoribosyl-N-formylglycinamide + Tetrahydrofolate (EC 2.1.2.2), encoded by lp_2721.
- 5'-Phosphoribosylglycinamide + 10-Formyltetrahydrofolate ⇌ 5'-Phosphoribosyl-N-formylglycinamide + Tetrahydrofolate in the inside. 10-Formyltetrahydrofolate + 5'-Phosphoribosylglycinamide <=> Tetrahydrofolate + 5'-Phosphoribosyl-N-formylglycinamide (EC 2.1.2.2), encoded by lp_2721 or lp_2720.
- ATP + Formate + Tetrahydrofolate ⇌ ADP + Orthophosphate + 10-Formyltetrahydrofolate in the inside. Tetrahydrofolate + Formate + ATP <=> ADP + Orthophosphate + 10-Formyltetrahydrofolate (EC 6.3.4.3), encoded by lp_1779.
- H2O + 5,10-Methenyltetrahydrofolate ⇌ H+ + 10-Formyltetrahydrofolate in the inside. 5,10-Methenyltetrahydrofolate + H2O <=> 10-Formyltetrahydrofolate + H+ (EC 3.5.4.9), encoded by lp_1599.
- 1-(5'-Phosphoribosyl)-5-amino-4-imidazolecarboxamide + 10-Formyltetrahydrofolate ⇌ 1-(5'-Phosphoribosyl)-5-formamido-4-imidazolecarboxamide + Tetrahydrofolate in the inside. 10-Formyltetrahydrofolate + 1-(5'-Phosphoribosyl)-5-amino-4-imidazolecarboxamide <=> Tetrahydrofolate + 1-(5'-Phosphoribosyl)-5-formamido-4-imidazolecarboxamide (EC 2.1.2.3), encoded by lp_2720.
- NAD+ + Tetrahydrofolate ⇌ H+ + Dihydrofolate + NADH in the inside. Tetrahydrofolate + NAD+ <=> Dihydrofolate + NADH + H+ (EC 1.5.1.3), encoded by lp_1869 or lp_1870.
- dUMP + 5,10-Methylenetetrahydrofolate ⇌ Dihydrofolate + dTMP in the inside. dUMP + 5,10-Methylenetetrahydrofolate <=> Dihydrofolate + dTMP (EC 2.1.1.45), encoded by lp_1870.
- NADP+ + Dihydrofolate ⇌ Folate + H+ + NADPH in the inside. Dihydrofolate + NADP+ <=> Folate + NADPH + H+ (EC 1.5.1.3), encoded by lp_1869.
- NAD+ + Dihydrofolate ⇌ Folate + H+ + NADH in the inside. Dihydrofolate + NAD+ <=> Folate + NADH + H+ (EC 1.5.1.3), encoded by lp_1869.
- 2 NAD+ + Tetrahydrofolate ⇌ Folate + 2 H+ + 2 NADH in the inside. Tetrahydrofolate + 2 NAD+ <=> Folate + 2 NADH + 2 H+ (EC 1.5.1.3), encoded by lp_1869.
- 2 NADP+ + Tetrahydrofolate ⇌ Folate + 2 H+ + 2 NADPH in the inside. Tetrahydrofolate + 2 NADP+ <=> Folate + 2 NADPH + 2 H+ (EC 1.5.1.3), encoded by lp_1869.
- NADP+ + Tetrahydrofolate ⇌ H+ + Dihydrofolate + NADPH in the inside. Tetrahydrofolate + NADP+ <=> Dihydrofolate + NADPH + H+ (EC 1.5.1.3), encoded by lp_1869 or lp_1870.
- Glycine + H2O + 5,10-Methylenetetrahydrofolate ⇌ L-Serine + Tetrahydrofolate in the inside. 5,10-Methylenetetrahydrofolate + Glycine + H2O <=> Tetrahydrofolate + L-Serine (EC 2.1.2.1), encoded by lp_2375.
- H+ + Folinic acid + ATP ⇌ 5,10-Methenyltetrahydrofolate + ADP + Orthophosphate in the inside. ATP + Folinic acid + H+ <=> ADP + Orthophosphate + 5,10-Methenyltetrahydrofolate (EC 6.3.3.2), encoded by lp_0320 or lp_0072.
- NADP+ + 5-Methyltetrahydrofolate ⇌ H+ + NADPH + 5,10-Methylenetetrahydrofolate in the inside. 5-Methyltetrahydrofolate + NADP+ <=> 5,10-Methylenetetrahydrofolate + NADPH + H+ (EC 1.5.1.20, 1.5.1.53), encoded by lp_1374.

Genes: lp_1599, lp_1374, lp_1870, lp_2721, lp_2720, lp_1869, lp_1779, lp_2375, lp_0320, lp_0072